Mannose type O-glycan biosynthesis - Leptolyngbya sp. O-77
KEGG pathway let00515
Organism: Leptolyngbya sp. O-77 (Prokaryotes > Bacteria > Cyanobacteriota > Leptolyngbya)
Derived from the reference map by orthology, which does not show that the pathway is active here.
Class: Metabolism > Glycan biosynthesis and metabolism

[Reactions]
Dolichyl phosphate D-mannose + [Protein]-L-serine => (Man)1 (Ser/Thr)1. Dolichyl phosphate D-mannose + [Protein]-L-serine <=> Dolichyl phosphate + G13027 (R07620, EC 2.4.1.109). Catalysed by dolichyl-phosphate-mannose-protein mannosyltransferase: pmt (O77CONTIG1_00321).
